Pseudomonas putida KT2440_GCF_000007565.2.seed (wupeng1998/PEAR): Aminobenzoate degradation
Organism: Pseudomonas putida KT2440
3 reactions and 7 genes.
The model file names no subsystems; reactions are grouped by the subsystem or pathway that their identifiers have in BiGG, VMH, KEGG or MetaCyc, so a group may be only a fragment of its pathway.

- H2O + Benzamide → NH3 + Benzoate in the cytosol. Acylamide aminohydrolase (EC 3.5.1.4), encoded by WP_010951731.1 or WP_010954673.1 or WP_197686810.1 or WP_010952072.1.
- H2O + NAD + Vanillin ⇌ NADH + 2 H+ + Vanillate in the cytosol. vanillin:NAD oxidoreductase (EC 1.2.1.67), encoded by WP_010954233.1.
- NADH + O2 + H+ + Vanillate → H2O + NAD + Formaldehyde + Protocatechuate in the cytosol. vanillate:oxygen oxidoreductase (demethylating) (EC 1.14.13.82), encoded by WP_010954571.1 or WP_010954097.1.

Genes: WP_010954571.1, WP_010954097.1, WP_010951731.1, WP_010954673.1, WP_197686810.1, WP_010952072.1, WP_010954233.1